1307.4627 (emmamglass/PATHGENN): Metabolism of xenobiotics by cytochrome P450
Organism: Streptococcus suis
21 reactions and 7 genes.
The model file names no subsystems; reactions are grouped by the subsystem or pathway that their identifiers have in BiGG, VMH, KEGG or MetaCyc, so a group may be only a fragment of its pathway.
The model names genes by KEGG entries, such as sjp:SJA_C1. These are probably homologs, not this organism's own genes.

1. glutathione-S-transferase (rxn16246_c), EC 2.5.1.18
   2,3-Epoxyaflatoxin B1 + GSH <-> Aflatoxin B1exo-8,9-epoxide-GSH  (cytosol)
   Genes: sjp:SJA_C1-19860 or sas:SAS0873 or sar:SAR0971

2. 1,1-Dichloroethylene-Epoxide:Glutathione S-(Chloroepoxyethyl)Transferase [2-(S-Glutathionyl)Acetyl-Chloride-Forming] (rxn04895_c), EC 2.5.1.18
   2,2-Dichlorooxirane + GSH <-> 2-(S-Glutathionyl)acetyl chloride + Cl- + H+  (cytosol)
   Genes: sjp:SJA_C1-19860 or sas:SAS0873 or sar:SAR0971

3. Trichloroethene:Glutathione S-(1,2-Dichlorovinyl)Transferase (rxn04903_c), EC 2.5.1.18
   TCE + GSH <-> DCVG + H+ + Cl-  (cytosol)
   Genes: sjp:SJA_C1-19860 or sas:SAS0873 or sar:SAR0971

4. 2-(S-Glutathionyl)Acetyl-Chloride:Glutathione 2-(S-Glutathionyl)Acetyltransferase (rxn07181_c), EC 2.5.1.18
   GSH + 2-(S-Glutathionyl)acetyl chloride <-> 2-(S-Glutathionyl)acetyl glutathione + H+ + Cl-  (cytosol)
   Genes: sjp:SJA_C1-19860 or sas:SAS0873 or sar:SAR0971

5. Chloroacetyl-Chloride:Glutathione S-Chloroacetyltransferase (rxn04896_c), EC 2.5.1.18
   Chloroacetyl chloride + GSH <-> S-(2-Chloroacetyl)glutathione + H+ + Cl-  (cytosol)
   Genes: sjp:SJA_C1-19860 or sas:SAS0873 or sar:SAR0971

6. 1-Nitro-5-Hydroxy-6-Glutathionyl-5,6-Dihydronaphthalene Glutathione-Lyase (Epoxide-Forming) (rxn04832_c), EC 2.5.1.18
   1-Nitronaphthalene-5,6-oxide + GSH <-> 1-Nitro-5-hydroxy-6-glutathionyl-5,6-dihydronaphthalene  (cytosol)
   Genes: sjp:SJA_C1-19860 or sas:SAS0873 or sar:SAR0971

7. 1-Nitro-7-Hydroxy-8-Glutathionyl-7,8-Dihydronaphthalene Glutathione-Lyase (Epoxide-Forming) (rxn04830_c), EC 2.5.1.18
   1-Nitronaphthalene-7,8-oxide + GSH <-> 1-Nitro-7-hydroxy-8-glutathionyl-7,8-dihydronaphthalene  (cytosol)
   Genes: sjp:SJA_C1-19860 or sas:SAS0873 or sar:SAR0971

8. 2,3-Dihydro-2-S-Glutathionyl-3-Hydroxy Bromobenzene Glutathione-Lyase (Epoxide-Forming) (rxn04873_c), EC 2.5.1.18
   Bromobenzene-2,3-oxide + GSH <-> 2,3-Dihydro-2-S-glutathionyl-3-hydroxy bromobenzene  (cytosol)
   Genes: sjp:SJA_C1-19860 or sas:SAS0873 or sar:SAR0971

9. 7,8-dihydro-7-hydroxy-8-S-glutathionyl-benzo[a]pyrene hydrolase (rxn15652_c), EC 2.5.1.18
   Benzo[a]pyrene-cis-7,8-dihydrodiol + GSH <-> 7,8-Dihydro-7-hydroxy-8-S-glutathionyl-benzo[a]pyrene + H2O  (cytosol)
   Genes: sjp:SJA_C1-19860 or sas:SAS0873 or sar:SAR0971

10. (1S)-Hydroxy-(2S)-Glutathionyl-1,2-Dihydronaphthalene Glutathione-Lyase (Epoxide-Forming) (rxn04811_c), EC 2.5.1.18
   (1S,2R)-Naphthalene epoxide + GSH <-> (1S)-Hydroxy-(2S)-glutathionyl-1,2-dihydronaphthalene  (cytosol)
   Genes: sjp:SJA_C1-19860 or sas:SAS0873 or sar:SAR0971

11. S-(2,2-Dichloro-1-Hydroxy)Ethyl-Glutathione 2,2-Dichloroacetaldehyde-Lyase (Glutathione-Forming) (rxn04894_c), EC 2.5.1.18
   2,2-Dichloroacetaldehyde + GSH <-> S-(2,2-Dichloro-1-hydroxy)ethyl glutathione  (cytosol)
   Genes: sjp:SJA_C1-19860 or sas:SAS0873 or sar:SAR0971

12. 4,5-Dihydro-4-Hydroxy-5-S-Glutathionyl-Benzo[A]Pyrene Glutathione-Lyase (Epoxide-Forming) (rxn04886_c), EC 2.5.1.18
   Benzo[a]pyrene-4,5-oxide + GSH <-> 4,5-Dihydro-4-hydroxy-5-S-glutathionyl-benzo[a]pyrene  (cytosol)
   Genes: sjp:SJA_C1-19860 or sas:SAS0873 or sar:SAR0971

13. 2-Bromoacetaldehyde:Glutathione S-(Formylmethyl)Transferase (rxn31883_c), EC 2.5.1.18
   2-Bromoacetaldehyde + GSH <-> HBr + S-(Formylmethyl)glutathione + H+  (cytosol)
   Genes: sjp:SJA_C1-19860 or sas:SAS0873 or sar:SAR0971

14. 1,2-Dibromoethane:Glutathione Ethylenetransferase (rxn32152_c), EC 2.5.1.18
   1,2-Dibromoethane + GSH <-> Glutathione episulfonium ion + H+ + 2 HBr  (cytosol)
   Genes: sjp:SJA_C1-19860 or sas:SAS0873 or sar:SAR0971

15. (1R)-Glutathionyl-(2R)-Hydroxy-1,2-Dihydronaphthalene Glutathione-Lyase (Epoxide-Forming) (rxn04810_c), EC 2.5.1.18
   GSH + (1S,2R)-Naphthalene epoxide <-> (1R)-Glutathionyl-(2R)-hydroxy-1,2-dihydronaphthalene  (cytosol)
   Genes: sjp:SJA_C1-19860 or sas:SAS0873 or sar:SAR0971

16. 3,4-Dihydro-3-Hydroxy-4-S-Glutathionyl Bromobenzene Glutathione-Lyase (Epoxide-Forming) (rxn04872_c), EC 2.5.1.18
   Bromobenzene-3,4-oxide + GSH <-> 3,4-Dihydro-3-hydroxy-4-S-glutathionyl bromobenzene  (cytosol)
   Genes: sjp:SJA_C1-19860 or sas:SAS0873 or sar:SAR0971

17. 1-Nitro-5-Glutathionyl-6-Hydroxy-5,6-Dihydronaphthalene Glutathione-Lyase (Epoxide-Forming) (rxn04833_c), EC 2.5.1.18
   GSH + 1-Nitronaphthalene-5,6-oxide <-> 1-Nitro-5-glutathionyl-6-hydroxy-5,6-dihydronaphthalene  (cytosol)
   Genes: sjp:SJA_C1-19860 or sas:SAS0873 or sar:SAR0971

18. (1R)-Hydroxy-(2R)-Glutathionyl-1,2-Dihydronaphthalene Glutathione-Lyase (Epoxide-Forming) (rxn04809_c), EC 2.5.1.18
   (1R,2S)-Naphthalene epoxide + GSH <-> (1R)-Hydroxy-(2R)-glutathionyl-1,2-dihydronaphthalene  (cytosol)
   Genes: sjp:SJA_C1-19860 or sas:SAS0873 or sar:SAR0971

19. 1-Nitro-7-Glutathionyl-8-Hydroxy-7,8-Dihydronaphthalene Glutathione-Lyase (Epoxide-Forming) (rxn04831_c), EC 2.5.1.18
   GSH + 1-Nitronaphthalene-7,8-oxide <-> 1-Nitro-7-glutathionyl-8-hydroxy-7,8-dihydronaphthalene  (cytosol)
   Genes: sjp:SJA_C1-19860 or sas:SAS0873 or sar:SAR0971

20. Trichloroethanol:NAD+ oxidoreductase (rxn32682_c), EC 1.1.1.1
   Chloral hydrate + NADH + H+ <-> Trichloroethanol + H2O + NAD  (cytosol)
   Genes: lpl:lp_0082 or sst:SSUST3_0283 or ssi:SSU1217

21. 1,2-Dihydronaphthalene-1,2-diol dehydrogenase (rxn32876_c), EC 1.3.1.20
   1,2-Dihydronaphthalene-1,2-diol + NADP -> 1,2-Naphthalenediol + NADPH + H+  (cytosol)
   Genes: ppy:PPE_00921